Pterin biosynthesis in Elusimicrobium minutum Pei191
Subsystem of Elusimicrobium minutum Pei191 SEED model (ModelSEED/ProjectNotebooks), a genome-scale metabolic model of Elusimicrobium minutum Pei191. It holds 4 reactions and 1 gene.

1. GTP 7,8-8,9-dihydrolase, EC 3.5.4.16
   H2O + GTP -> Formamidopyrimidine nucleoside triphosphate  (cytosol)
   Genes: peg.658

2. Formamidopyrimidine nucleoside triphosphate 7,8-8,9-dihydrolase, EC 3.5.4.16
   H2O + Formamidopyrimidine nucleoside triphosphate <-> Formate + H+ + 2,5-Diaminopyrimidine nucleoside triphosphate  (cytosol)
   Genes: peg.658

3. GTP 7,8-8,9-dihydrolase, EC 3.5.4.16
   2,5-Diaminopyrimidine nucleoside triphosphate <-> 2,5-Diamino-6-(5'-triphosphoryl-3',4'-trihydroxy-2'-oxopentyl)- amino-4-oxopyrimidine  (cytosol)
   Genes: peg.658

4. 2-Amino-4-hydroxy-6-(erythro-1,2,3-trihydroxypropyl), EC 3.5.4.16
   2,5-Diamino-6-(5'-triphosphoryl-3',4'-trihydroxy-2'-oxopentyl)- amino-4-oxopyrimidine -> H2O + 7,8-Dihydroneopterin 3'-triphosphate  (cytosol)
   Genes: peg.658